AGORA2 Escherichia coli 3 3884: Propanoate metabolism
Organism: Escherichia coli 3 3884
17 reactions and 33 genes.

1. 2-Hydroxybutyrate:NAD+ Oxidoreductase, EC 1.1.1.27
   2-Hydroxybutyrate + NAD+ <=> 2-Oxobutanoate + H+ + NADH  (cytosol)
   Genes: EC33884_RS16455
   Rhea 36374; KEGG R01000; MetaNetX MNXR94796

2. 2-Oxobutanoate formate lyase, EC 2.3.1.54
   2-Oxobutanoate + CoA => Formate + Propanoyl-CoA  (cytosol)
   Genes: (EC33884_RS08970 or EC33884_RS13935 or EC33884_RS24820 or EC33884_RS08560) or EC33884_RS13935
   MetaNetX MNXR3938

3. 2-Methylcitrate Synthase, EC 2.3.3.5
   H2O + Oxaloacetate + Propanoyl-CoA => 2-methylcitrate(3-) + CoA + H+  (cytosol)
   Genes: (WP_001285909.1 or EC33884_RS11670) or EC33884_RS24495
   Rhea 23783; KEGG R00931; MetaNetX MNXR101417

4. 2-methylcitrate dehydratase, EC 4.2.1.79
   2-methylcitrate(3-) => (Z)-but-2-ene-1,2,3-tricarboxylate + H2O  (cytosol)
   Genes: WP_001275861.1 or EC33884_RS11665
   MetaNetX MNXR33677

5. 2-methylisocitrate dehydratase, EC 4.2.1.99
   (Z)-but-2-ene-1,2,3-tricarboxylate + H2O => (2S,3R)-3-hydroxybutane-1,2,3-tricarboxylate  (cytosol)

6. methylisocitrate lyase, EC 4.1.3.30
   (2S,3R)-3-hydroxybutane-1,2,3-tricarboxylate <=> Pyruvate + Succinate  (cytosol)
   Genes: EC33884_RS11675 or WP_000052205.1
   MetaNetX MNXR3442

7. Malonyl CoA pyruvate carboxytransferase
   Malonyl-CoA + Pyruvate <=> Acetyl-CoA + Oxaloacetate  (cytosol)
   Genes: EC33884_RS23255
   MetaNetX MNXR14578

8. S 2 Methyl 3 oxopropanoyl CoA pyruvate carboxyltransferase
   (S)-methylmalonyl-CoA(5-) + Pyruvate <=> Oxaloacetate + Propanoyl-CoA  (cytosol)
   Genes: EC33884_RS23255
   MetaNetX MNXR84576

9. Propanoyl-CoA:acetyl-CoA C-acyltransferase
   choloyl-CoA(4-) + Propanoyl-CoA <=> 3alpha,7alpha,12alpha-trihydroxy-24-oxo-5beta-cholestan-26-oyl-CoA(4-) + CoA  (cytosol)
   Genes: EC33884_RS11625 or WP_001315293.1

10. Phosphate acetyltransferase, EC 2.3.1.8
   phosphate + Propanoyl-CoA => CoA + Propanoyl phosphate  (cytosol)
   Genes: WP_000086722.1 or WP_000582978.1 or EC33884_RS18300
   MetaNetX MNXR4501

11. Propionate kinase, EC 2.7.2.1
   ADP + Propanoyl phosphate <=> ATP + Propionate  (cytosol)
   Genes: (EC33884_RS13940 or EC33884_RS18295 or WP_000095707.1) or EC33884_RS13940 or EC33884_RS13940
   MetaNetX MNXR4375

12. Acetate Coenzyme A Ligase (ADP-Forming), EC 6.2.1.13
   ATP + CoA + Propionate => ADP + phosphate + Propanoyl-CoA  (cytosol)
   Genes: (EC33884_RS11660 or WP_000010276.1) and (EC33884_RS24170 or WP_000078239.1)
   MetaNetX MNXR95221

13. Acetyl Coenzyme A Synthase (Propionate), EC 6.2.1.17
   ATP + CoA + Propionate => AMP + Propanoyl-CoA + Diphosphate  (cytosol)
   Genes: WP_000010276.1 or EC33884_RS11660
   MetaNetX MNXR95222

14. 3-Hydroxypropionate Dehydrogenase, EC 1.1.1.59
   3-hydroxypropionate + NAD+ <=> H+ + 3-oxopropanoate + NADH  (cytosol)
   Genes: EC33884_RS04715
   MetaNetX MNXR161

15. 3-Oxopropanoate:NADP+ oxidoreductase (decarboxylating, CoA-acetylating)
   CoA + 3-oxopropanoate + NADP+ <=> H+ + Malonyl-CoA + NADPH  (cytosol)
   Genes: WP_000799956.1 or EC33884_RS15495 or WP_001289165.1
   MetaNetX MNXR8994

16. Acetoacetyl Coenzyme A:Acetate Coa-Transferase, EC 6.2.1.16
   Acetoacetate + ATP + CoA => Acetoacetyl-CoA + AMP + Diphosphate  (cytosol)
   Genes: (WP_032155551.1 or EC33884_RS03450) and unknown gene
   Rhea 16120; KEGG R01357; MetaNetX MNXR95136

17. Methylmalonyl-CoA mutase, EC 5.4.99.2
   Succinyl-CoA <=> (R)-methylmalonyl-CoA(5-)  (cytosol)
   Genes: EC33884_RS21340 or WP_000064239.1
   MetaNetX MNXR3604

Genes: EC33884_RS16455, EC33884_RS04715, WP_032155551.1, EC33884_RS03450, EC33884_RS11660, WP_000010276.1, EC33884_RS24170, WP_000078239.1, EC33884_RS23255, WP_001275861.1, EC33884_RS11665, EC33884_RS11675, WP_000052205.1, WP_001285909.1, EC33884_RS11670, EC33884_RS24495, EC33884_RS21340, WP_000064239.1, WP_000799956.1, EC33884_RS15495, WP_001289165.1, EC33884_RS08970, EC33884_RS13935, EC33884_RS24820, EC33884_RS08560, EC33884_RS13940, EC33884_RS18295, WP_000095707.1, EC33884_RS11625, WP_001315293.1, WP_000086722.1, WP_000582978.1, EC33884_RS18300